Exchange and demand reactions in an organism or community that the file does not name
Subsystem of Chlamy_Recon_0_95_unconstrained041409 (ankueken/SCC), a genome-scale metabolic model of an organism or community that the file does not name. It holds 24 reactions.

Boundary reactions, extracellular, both ways: Acetate; CO2; Ethanol; Formate; H+; H2O; Bicarbonate; O2; Phosphate.
Boundary reactions, lumen, both ways: Light.
Boundary reactions, cytoplasm, leaves the system: 3-Phospho-D-glycerate; Acetyl-CoA; 2-Oxoglutarate; D-Erythrose 4-phosphate; D-Fructose 6-phosphate; Glyceraldehyde 3-phosphate; D-Glucose 6-phosphate; Nicotinamide adenine dinucleotide phosphate - reduced; O2; Oxaloacetate; Phosphoenolpyruvate; Pyruvate.
Boundary reactions, chloroplast, leaves the system: Glyceraldehyde 3-phosphate; Glycogen C6H10O5.